AGORA 1.03 Ruminococcus flavefaciens ATCC 19208: CoA synthesis
Organism: Ruminococcus flavefaciens ATCC 19208
10 reactions and 8 genes.

- apoprotein + CoA => acyl carrier protein + H+ + adenosine 3,5-bismonophosphate(4-) in the cytosol. acyl-carrier protein synthase (EC 2.7.8.7), encoded by g.210295.CDS.2490.
- beta-alanine + ATP + (R)-Pantoate => AMP + H+ + (R)-Pantothenate + Diphosphate in the cytosol. pantothenate synthase (EC 6.3.2.1), encoded by g.210295.CDS.2786.
- ATP + (R)-Pantothenate => D-4-Phosphopantothenate + ADP + H+ in the cytosol. Pantothenate Kinase (EC 2.7.1.33), encoded by g.210295.CDS.745.
- D-4-Phosphopantothenate + ATP + L-cysteine => N-((R)-4-Phosphopantothenoyl)-L-cysteine + AMP + H+ + Diphosphate in the cytosol. Phosphopantothenate-Cysteine Ligase (EC 6.3.2, 6.3.2.5), encoded by g.210295.CDS.1449.
- N-((R)-4-Phosphopantothenoyl)-L-cysteine + H+ => CO2 + Pantetheine 4-phosphate in the cytosol. Phosphopantothenoylcysteine Decarboxylase (EC 4.1.1.36), encoded by g.210295.CDS.1449 and g.210295.CDS.1449.
- ATP + H+ + Pantetheine 4-phosphate => Dephospho-CoA + Diphosphate in the cytosol. Phosphopantetheine Adenylyltransferase (Ec 2.7.7.3), encoded by g.210295.CDS.1425.
- ATP + Dephospho-CoA => ADP + CoA + H+ in the cytosol. Dephospho Coenzyme A Kinase (EC 2.7.1.24), encoded by g.210295.CDS.1819.
- D-4-Phosphopantothenate + CTP + L-cysteine => N-((R)-4-Phosphopantothenoyl)-L-cysteine + CMP + H+ + Diphosphate in the cytosol. (R)-4-Phosphopantothenate:L-Cysteine Ligase Ec:6.3.2.5, encoded by g.210295.CDS.1449.
- 2-Dehydropantoate <=> 3-methyl-2-oxobutanoate + formaldehyde in the cytosol. 2 dehydropantoate formaldehyde lyase 3 methyl 2 oxobutanoate forming, encoded by g.210295.CDS.650.
- 3-methyl-2-oxobutanoate + H2O + 5,10-Methylenetetrahydrofolate => 2-Dehydropantoate + 5,6,7,8-Tetrahydrofolate in the cytosol. 3-methyl-2-oxobutanoate hydroxymethyltransferase (EC 2.1.2.11), encoded by g.210295.CDS.2652 or g.210295.CDS.650.

Genes: g.210295.CDS.650, g.210295.CDS.2490, g.210295.CDS.1819, g.210295.CDS.2652, g.210295.CDS.2786, g.210295.CDS.745, g.210295.CDS.1449, g.210295.CDS.1425